Reactions with no subsystem in Ligilactobacillus aviarius (part 2 of 2)
Subsystem of Lactobacillus aviarius strain UMNLAv97 (Tjmoutinho/Lactobacillus), a genome-scale metabolic model of Ligilactobacillus aviarius. It holds 279 reactions and 176 genes.

135. 4-methyl-3-hydroxy-hexanoyl-ACP hydro-lyase, EC 4.2.1.0
   4-methyl-3-hydroxy-hexanoyl-ACP → H2O + 4-methyl-trans-hex-2-enoyl-ACP  (cytosol)

136. 4-methyl-trans-hex-2-enoyl-ACP:NAD+ oxidoreductase (A-specific), EC 1.3.1.0
   NADH + H+ + 4-methyl-trans-hex-2-enoyl-ACP → NAD + 4-methyl-hexanoyl-ACP  (cytosol)
   Genes: 1606__SBML_DOT@SBML_DOT__peg_._26

137. 4-methyl-hexanoyl-ACP:malonyl-[acyl-carrier-protein] C-acyltransferase (decarboxylating), EC 2.3.1.0
   Malonyl-acyl-carrierprotein- + 4-methyl-hexanoyl-ACP → CO2 + ACP + 6-methyl-3-oxo-octanoyl-ACP  (cytosol)
   Genes: (1606__SBML_DOT@SBML_DOT__peg_._36 or 1606__SBML_DOT@SBML_DOT__peg_._750) and 1606__SBML_DOT@SBML_DOT__peg_._32

138. 6-methyl-3-oxo-octanoyl-ACP:NADP+ oxidoreductase, EC 1.1.1.0
   NADPH + H+ + 6-methyl-3-oxo-octanoyl-ACP → NADP + 6-methyl-3-hydroxy-octanoyl-ACP  (cytosol)

139. 6-methyl-3-hydroxy-octanoyl-ACP hydro-lyase, EC 4.2.1.0
   6-methyl-3-hydroxy-octanoyl-ACP → H2O + 6-methyl-trans-oct-2-enoyl-ACP  (cytosol)

140. 6-methyl-trans-oct-2-enoyl-ACP:NAD+ oxidoreductase (A-specific), EC 1.3.1.0
   NADH + H+ + 6-methyl-trans-oct-2-enoyl-ACP → NAD + 6-methyl-octanoyl-ACP  (cytosol)
   Genes: 1606__SBML_DOT@SBML_DOT__peg_._26

141. 6-methyl-octanoyl-ACP:malonyl-[acyl-carrier-protein] C-acyltransferase (decarboxylating), EC 2.3.1.0
   Malonyl-acyl-carrierprotein- + 6-methyl-octanoyl-ACP → CO2 + ACP + 8-methyl-3-oxo-decanoyl-ACP  (cytosol)
   Genes: (1606__SBML_DOT@SBML_DOT__peg_._36 or 1606__SBML_DOT@SBML_DOT__peg_._750) and 1606__SBML_DOT@SBML_DOT__peg_._32

142. 8-methyl-3-oxo-decanoyl-ACP:NADP+ oxidoreductase, EC 1.1.1.0
   NADPH + H+ + 8-methyl-3-oxo-decanoyl-ACP → NADP + 8-methyl-3-hydroxy-decanoyl-ACP  (cytosol)

143. 8-methyl-3-hydroxy-decanoyl-ACP hydro-lyase, EC 4.2.1.0
   8-methyl-3-hydroxy-decanoyl-ACP → H2O + 8-methyl-trans-dec-2-enoyl-ACP  (cytosol)

144. 8-methyl-trans-dec-2-enoyl-ACP:NAD+ oxidoreductase (A-specific), EC 1.3.1.0
   NADH + H+ + 8-methyl-trans-dec-2-enoyl-ACP → NAD + 8-methyl-decanoyl-ACP  (cytosol)
   Genes: 1606__SBML_DOT@SBML_DOT__peg_._26

145. 8-methyl-decanoyl-ACP:malonyl-[acyl-carrier-protein] C-acyltransferase (decarboxylating), EC 2.3.1.0
   Malonyl-acyl-carrierprotein- + 8-methyl-decanoyl-ACP → CO2 + ACP + 10-methyl-3-oxo-dodecanoyl-ACP  (cytosol)
   Genes: (1606__SBML_DOT@SBML_DOT__peg_._36 or 1606__SBML_DOT@SBML_DOT__peg_._750) and 1606__SBML_DOT@SBML_DOT__peg_._32

146. 10-methyl-3-oxo-dodecanoyl-ACP:NADP+ oxidoreductase, EC 1.1.1.0
   NADPH + H+ + 10-methyl-3-oxo-dodecanoyl-ACP → NADP + 10-methyl-3-hydroxy-dodecanoyl-ACP  (cytosol)

147. 10-methyl-3-hydroxy-dodecanoyl-ACP hydro-lyase, EC 4.2.1.0
   10-methyl-3-hydroxy-dodecanoyl-ACP → H2O + 10-methyl-trans-dodec-2-enoyl-ACP  (cytosol)

148. 10-methyl-trans-dodec-2-enoyl-ACP:NAD+ oxidoreductase (A-specific), EC 1.3.1.0
   NADH + H+ + 10-methyl-trans-dodec-2-enoyl-ACP → NAD + 10-methyl-dodecanoyl-ACP  (cytosol)
   Genes: 1606__SBML_DOT@SBML_DOT__peg_._26

149. 10-methyl-dodecanoyl-ACP:malonyl-[acyl-carrier-protein] C-acyltransferase (decarboxylating), EC 2.3.1.0
   Malonyl-acyl-carrierprotein- + 10-methyl-dodecanoyl-ACP → CO2 + ACP + 12-methyl-3-oxo-tetra-decanoyl-ACP  (cytosol)
   Genes: (1606__SBML_DOT@SBML_DOT__peg_._36 or 1606__SBML_DOT@SBML_DOT__peg_._750) and 1606__SBML_DOT@SBML_DOT__peg_._32

150. 12-methyl-3-oxo-tetra-decanoyl-ACP:NADP+ oxidoreductase, EC 1.1.1.0
   NADPH + H+ + 12-methyl-3-oxo-tetra-decanoyl-ACP → NADP + 12-methyl-3-hydroxy-tetra-decanoyl-ACP  (cytosol)

151. 12-methyl-3-hydroxy-tetra-decanoyl-ACP hydro-lyase, EC 4.2.1.0
   12-methyl-3-hydroxy-tetra-decanoyl-ACP → H2O + 12-methyl-trans-tetra-dec-2-enoyl-ACP  (cytosol)

152. 12-methyl-trans-tetra-dec-2-enoyl-ACP:NAD+ oxidoreductase (A-specific), EC 1.3.1.0
   NADH + H+ + 12-methyl-trans-tetra-dec-2-enoyl-ACP → NAD + 12-methyl-tetra-decanoyl-ACP  (cytosol)
   Genes: 1606__SBML_DOT@SBML_DOT__peg_._26

153. 12-methyl-tetra-decanoyl-ACP:malonyl-[acyl-carrier-protein] C-acyltransferase (decarboxylating), EC 2.3.1.0
   Malonyl-acyl-carrierprotein- + 12-methyl-tetra-decanoyl-ACP → CO2 + ACP + 14-methyl-3-oxo-hexa-decanoyl-ACP  (cytosol)
   Genes: (1606__SBML_DOT@SBML_DOT__peg_._36 or 1606__SBML_DOT@SBML_DOT__peg_._750) and 1606__SBML_DOT@SBML_DOT__peg_._32

154. 14-methyl-3-oxo-hexa-decanoyl-ACP:NADP+ oxidoreductase, EC 1.1.1.0
   NADPH + H+ + 14-methyl-3-oxo-hexa-decanoyl-ACP → NADP + 14-methyl-3-hydroxy-hexa-decanoyl-ACP  (cytosol)

155. 14-methyl-3-hydroxy-hexa-decanoyl-ACP hydro-lyase, EC 4.2.1.0
   14-methyl-3-hydroxy-hexa-decanoyl-ACP → H2O + 14-methyl-trans-hexa-dec-2-enoyl-ACP  (cytosol)

156. 14-methyl-trans-hexa-dec-2-enoyl-ACP:NAD+ oxidoreductase (A-specific), EC 1.3.1.0
   NADH + H+ + 14-methyl-trans-hexa-dec-2-enoyl-ACP → NAD + 14-methyl-hexa-decanoyl-ACP  (cytosol)
   Genes: 1606__SBML_DOT@SBML_DOT__peg_._26

157. DNA replication
   → DNA replication  (cytosol)
   Genes: 1606__SBML_DOT@SBML_DOT__peg_._1186 and 1606__SBML_DOT@SBML_DOT__peg_._1354 and 1606__SBML_DOT@SBML_DOT__peg_._1355 and 1606__SBML_DOT@SBML_DOT__peg_._1359 and 1606__SBML_DOT@SBML_DOT__peg_._1360 and 1606__SBML_DOT@SBML_DOT__peg_._247 and 1606__SBML_DOT@SBML_DOT__peg_._394 and 1606__SBML_DOT@SBML_DOT__peg_._443 and 1606__SBML_DOT@SBML_DOT__peg_._457 and 1606__SBML_DOT@SBML_DOT__peg_._507 and 1606__SBML_DOT@SBML_DOT__peg_._627 and 1606__SBML_DOT@SBML_DOT__peg_._634 and 1606__SBML_DOT@SBML_DOT__peg_._792 and 1606__SBML_DOT@SBML_DOT__peg_._793 and 1606__SBML_DOT@SBML_DOT__peg_._828 and 1606__SBML_DOT@SBML_DOT__peg_._954 and 1606__SBML_DOT@SBML_DOT__peg_._968 and 1606__SBML_DOT@SBML_DOT__peg_._977 and 1606__SBML_DOT@SBML_DOT__peg_._978

158. aminopeptidase, EC 3.4.13.18
   H2O + gly-asp-L ⇌ Glycine + L-Aspartate  (cytosol)
   Genes: 1606__SBML_DOT@SBML_DOT__peg_._212

159. Gly-Phe aminopeptidase, EC 3.4.11.2
   H2O + Gly-Phe ⇌ Glycine + L-Phenylalanine  (cytosol)
   Genes: 1606__SBML_DOT@SBML_DOT__peg_._212

160. aminopeptidase, EC 3.4.13.18
   H2O + L-alanylglycine ⇌ Glycine + L-Alanine  (cytosol)
   Genes: 1606__SBML_DOT@SBML_DOT__peg_._212

161. Gly-Try aminopeptidase, EC 3.4.11.2
   H2O + Gly-Tyr ⇌ Glycine + L-Tyrosine  (cytosol)
   Genes: 1606__SBML_DOT@SBML_DOT__peg_._212

162. aminopeptidase, EC 3.4.13.18
   H2O + Gly-Gln ⇌ Glycine + L-Glutamine  (cytosol)
   Genes: 1606__SBML_DOT@SBML_DOT__peg_._212

163. Gly-Cys aminopeptidase, EC 3.4.11.2
   H2O + Gly-Cys ⇌ Glycine + L-Cysteine  (cytosol)
   Genes: 1606__SBML_DOT@SBML_DOT__peg_._212

164. methionyl aminopeptidase
   H2O + gly-glu-L ⇌ L-Glutamate + Glycine  (cytosol)
   Genes: 1606__SBML_DOT@SBML_DOT__peg_._212

165. 10-Formyltetrahydrofolate:L-glutamate ligase (ADP-forming), EC 6.3.2.12, 6.3.2.17
   ATP + L-Glutamate + 10-Formyltetrahydrofolate → ADP + Phosphate + H+ + 10-Formyl-THF-L-glutamate  (cytosol)
   Genes: 1606__SBML_DOT@SBML_DOT__peg_._1318 and 1606__SBML_DOT@SBML_DOT__peg_._1318

166. methionyl aminopeptidase
   H2O + ala-L-glu-L ⇌ L-Glutamate + L-Alanine  (cytosol)
   Genes: 1606__SBML_DOT@SBML_DOT__peg_._212

167. 4-Hydroxy-L-glutamate:2-oxoglutarate aminotransferase, EC 2.6.1.23
   2-Oxoglutarate + 4-Hydroxy-L-glutamate ⇌ L-Glutamate + 4-Hydroxy-2-oxoglutarate  (cytosol)
   Genes: 1606__SBML_DOT@SBML_DOT__peg_._567

168. ATP:L-glutamate 1-phosphotransferase, EC 2.7.2.13
   ATP + L-Glutamate + H+ ⇌ ADP + L-Glutamyl 1-phosphate  (cytosol)
   Genes: 1606__SBML_DOT@SBML_DOT__peg_._1066

169. methionyl aminopeptidase
   H2O + ala-L-Thr-L ⇌ L-Alanine + L-Threonine  (cytosol)
   Genes: 1606__SBML_DOT@SBML_DOT__peg_._212

170. aminopeptidase, EC 3.4.13.18
   H2O + Ala-Gln ⇌ L-Alanine + L-Glutamine  (cytosol)
   Genes: 1606__SBML_DOT@SBML_DOT__peg_._212

171. aminopeptidase, EC 3.4.13.18
   H2O + ala-L-asp-L ⇌ L-Alanine + L-Aspartate  (cytosol)
   Genes: 1606__SBML_DOT@SBML_DOT__peg_._212

172. aminopeptidase, EC 3.4.13.18
   H2O + Ala-His ⇌ L-Alanine + L-Histidine  (cytosol)
   Genes: 1606__SBML_DOT@SBML_DOT__peg_._212

173. methionyl aminopeptidase
   H2O + H+ + met-L-ala-L ⇌ L-Alanine + L-Methionine  (cytosol)
   Genes: 1606__SBML_DOT@SBML_DOT__peg_._212

174. aminopeptidase, EC 3.4.13.18
   H2O + Gly-Met ⇌ Glycine + L-Methionine  (cytosol)
   Genes: 1606__SBML_DOT@SBML_DOT__peg_._212

175. Gly-Leu aminopeptidase, EC 3.4.11.2
   H2O + Gly-Leu ⇌ Glycine + L-Leucine  (cytosol)
   Genes: 1606__SBML_DOT@SBML_DOT__peg_._212

176. Glycodeoxycholate amidohydrolase, EC 3.5.1.24
   H2O + Glycodeoxycholate ⇌ Glycine + Deoxycholate  (cytosol)
   Genes: 1606__SBML_DOT@SBML_DOT__peg_._1210 or 1606__SBML_DOT@SBML_DOT__peg_._826

177. methionyl aminopeptidase
   H2O + gly-asn-L ⇌ Glycine + L-Asparagine  (cytosol)
   Genes: 1606__SBML_DOT@SBML_DOT__peg_._212

178. Taurodeoxycholate amidohydrolase, EC 3.5.1.24
   H2O + Taurodeoxycholate ⇌ Taurine + Deoxycholate  (cytosol)
   Genes: 1606__SBML_DOT@SBML_DOT__peg_._1210 or 1606__SBML_DOT@SBML_DOT__peg_._826

179. thiazole phosphate synthesis
   ATP + L-Tyrosine + L-Cysteine + 1-deoxy-D-xylulose5-phosphate → H2O + CO2 + PPi + AMP + L-Alanine + 2 H+ + 4-Methyl-5--2-phosphoethyl-thiazole + 4-Hydroxy-benzylalcohol  (cytosol)
   Genes: 1606__SBML_DOT@SBML_DOT__peg_._934

180. ATP:D-ribose-5-phosphate 1-phosphotransferase, EC 2.7.1.18
   ATP + H+ + ribose-5-phosphate ⇌ ADP + Ribose 1,5-bisphosphate  (cytosol)
   Genes: 1606__SBML_DOT@SBML_DOT__peg_._1097

181. isohexadecanoyl-phosphatidate cytidylyltransferase, EC 2.7.7.41
   CTP + 1,2-diisohexadecanoyl-sn-glycerol 3-phosphate ⇌ PPi + H+ + CDP-1,2-diisohexadecanoylglycerol  (cytosol)
   Genes: 1606__SBML_DOT@SBML_DOT__peg_._474

182. rxn03463, EC 2.4.99.8
   CMP-N-acetylneuraminate + GT1a ⇌ CMP + H+ + GQ1  (cytosol)
   Genes: 1606__SBML_DOT@SBML_DOT__peg_._1157

183. ATP:nucleoside-phosphate phosphotransferase, EC 2.7.4.4
   ATP + Nucleoside phosphate ⇌ ADP + NDP  (cytosol)
   Genes: 1606__SBML_DOT@SBML_DOT__peg_._440

184. myristoyl-lipoteichoic acid synthesis (n=24), unlinked, D-alanine substituted
   24 ATP + 24 D-Alanine + Myristoyllipoteichoic acid (n=24), linked, unsubstituted → 24 PPi + 24 AMP + 50 H+ + Myristoyllipoteichoic acid (n=24), linked, D-alanine substituted  (cytosol)
   Genes: 1606__SBML_DOT@SBML_DOT__peg_._425

185. CDP-diacylglycerol synthetase (n-C14:1), EC 2.7.7.41
   CTP + 1,2-ditetradec-7-enoyl-sn-glycerol 3-phosphate ⇌ PPi + H+ + CDP-1,2-ditetradec-7-enoylglycerol  (cytosol)
   Genes: 1606__SBML_DOT@SBML_DOT__peg_._474

186. rxn03185, EC 2.4.99.8
   CMP-N-acetylneuraminate + GD1a ⇌ CMP + H+ + GT1b  (cytosol)
   Genes: 1606__SBML_DOT@SBML_DOT__peg_._1157

187. 2-Aryl-2-methylmalonate carboxy-lyase, EC 4.1.1.76
   H+ + 2-Aryl-2-methylmalonate ⇌ CO2 + 2-Arylpropionate  (cytosol)
   Genes: 1606__SBML_DOT@SBML_DOT__peg_._1412

188. ATP:sedoheptulose 1-phosphotransferase, EC 2.7.1.3
   ATP + Volemulose ⇌ ADP + Sedoheptulose 1-phosphate  (cytosol)
   Genes: 1606__SBML_DOT@SBML_DOT__peg_._898

189. reduced-riboflavin:NAD+ oxidoreductase, EC 1.5.1.30, 1.5.1.41
   NADH + 2 H+ + Riboflavin ⇌ NAD + Reduced riboflavin  (cytosol)
   Genes: 1606__SBML_DOT@SBML_DOT__peg_._1160

190. NAD kinase (dTTP), EC 2.7.1.23
   NAD + TTP ⇌ NADP + H+ + dTDP  (cytosol)
   Genes: 1606__SBML_DOT@SBML_DOT__peg_._1265

191. methionyl aminopeptidase
   H2O + gly-pro-L → Glycine + L-Proline  (cytosol)
   Genes: 1606__SBML_DOT@SBML_DOT__peg_._212

192. isotetradecanoyl-phosphatidate cytidylyltransferase, EC 2.7.7.41
   CTP + 1,2-diisotetradecanoyl-sn-glycerol 3-phosphate ⇌ PPi + H+ + CDP-1,2-diisotetradecanoylglycerol  (cytosol)
   Genes: 1606__SBML_DOT@SBML_DOT__peg_._474

193. lactate oxidation, EC 1.1.2.3
   L-Lactate + Ubiquinone-8 → Pyruvate + Ubiquinol-8  (cytosol)
   Genes: 1606__SBML_DOT@SBML_DOT__peg_._177

194. Biuret amidohydrolase, EC 3.5.1.84
   H2O + H+ + Biuret ⇌ CO2 + NH3 + Urea  (cytosol)
   Genes: 1606__SBML_DOT@SBML_DOT__peg_._1198 or 1606__SBML_DOT@SBML_DOT__peg_._808

195. isopentadecanoyl-lipoteichoic acid synthesis (n=24), unlinked, D-alanine substituted
   24 ATP + 24 D-Alanine + Isopentadecanoyllipoteichoic acid (n=24), linked, unsubstituted → 24 PPi + 24 AMP + 48 H+ + Isopentadecanoyllipoteichoic acid (n=24), linked, D-alanine substituted  (cytosol)
   Genes: 1606__SBML_DOT@SBML_DOT__peg_._425

196. 14-methyl-trans-pentadec-2-enoyl-ACP:NAD+ oxidoreductase (A-specific), EC 1.3.1.0
   NADH + H+ + 14-methyl-trans-pentadec-2-enoyl-ACP → NAD + 14-methyl-pentadecanoyl-ACP  (cytosol)
   Genes: 1606__SBML_DOT@SBML_DOT__peg_._26

197. Undecaprenyl-diphospho-N-acetylmuramoyl-(N-acetylglucosamine)-, EC 6.3.1.2
   ATP + NH3 + Undecaprenyl-diphospho-N-acetylmuramoyl-(N-acetylglucosamine)-L-alanyl-D-glutamyl-L-lysyl-D-alanyl-D-alanine → ADP + Phosphate + H+ + Undecaprenyl-diphospho-N-acetylmuramoyl-(N-acetylglucosamine)-L-alanyl-D-glutaminyl-L-lysyl-D-alanyl-D-alanine  (cytosol)
   Genes: 1606__SBML_DOT@SBML_DOT__peg_._439

198. 10-methyl-trans-undec-2-enoyl-ACP:NAD+ oxidoreductase (A-specific), EC 1.3.1.0
   NADH + H+ + 10-methyl-trans-undec-2-enoyl-ACP → NAD + 10-methyl-undecanoyl-ACP  (cytosol)
   Genes: 1606__SBML_DOT@SBML_DOT__peg_._26

199. 10-methyl-undecanoyl-ACP:malonyl-[acyl-carrier-protein] C-acyltransferase (decarboxylating), EC 2.3.1.0
   Malonyl-acyl-carrierprotein- + 10-methyl-undecanoyl-ACP → CO2 + ACP + 12-methyl-3-oxo-tridecanoyl-ACP  (cytosol)
   Genes: (1606__SBML_DOT@SBML_DOT__peg_._36 or 1606__SBML_DOT@SBML_DOT__peg_._750) and 1606__SBML_DOT@SBML_DOT__peg_._32

200. 6-methyl-trans-hept-2-enoyl-ACP:NAD+ oxidoreductase (A-specific), EC 1.3.1.0
   NADH + H+ + 6-methyl-trans-hept-2-enoyl-ACP → NAD + 6-methyl-heptanoyl-ACP  (cytosol)
   Genes: 1606__SBML_DOT@SBML_DOT__peg_._26

201. 6-methyl-heptanoyl-ACP:malonyl-[acyl-carrier-protein] C-acyltransferase (decarboxylating), EC 2.3.1.0
   Malonyl-acyl-carrierprotein- + 6-methyl-heptanoyl-ACP → CO2 + ACP + 8-methyl-3-oxo-nonanoyl-ACP  (cytosol)
   Genes: (1606__SBML_DOT@SBML_DOT__peg_._36 or 1606__SBML_DOT@SBML_DOT__peg_._750) and 1606__SBML_DOT@SBML_DOT__peg_._32

202. guanylate kinase (GMP:dATP)
   H+ + dATP + GMP ⇌ GDP + dADP  (cytosol)
   Genes: 1606__SBML_DOT@SBML_DOT__peg_._440

203. RNA transcription
   → RNA transcription  (cytosol)
   Genes: 1606__SBML_DOT@SBML_DOT__peg_._101 and 1606__SBML_DOT@SBML_DOT__peg_._102 and 1606__SBML_DOT@SBML_DOT__peg_._134 and 1606__SBML_DOT@SBML_DOT__peg_._1362 and 1606__SBML_DOT@SBML_DOT__peg_._456 and 1606__SBML_DOT@SBML_DOT__peg_._491 and 1606__SBML_DOT@SBML_DOT__peg_._729 and 1606__SBML_DOT@SBML_DOT__peg_._730 and 1606__SBML_DOT@SBML_DOT__peg_._774

204. Lysophospholipase L1 (2-acylglycerophosphotidate, n-C14:1) (periplasm), EC 3.1.1.5
   H2O + 1-tetradec-7-enoyl-sn-glycerol 3-phosphate → 2 H+ + Glycerol-3-phosphate + tetradecenoate  (cytosol)
   Genes: 1606__SBML_DOT@SBML_DOT__peg_._649

205. CDP-diacylglycerol synthetase (n-C12:0), EC 2.7.7.41
   CTP + 1,2-didodecanoyl-sn-glycerol 3-phosphate ⇌ PPi + H+ + CDP-1,2-didodecanoylglycerol  (cytosol)
   Genes: 1606__SBML_DOT@SBML_DOT__peg_._474

206. alpha-D-Hexose 1-phosphate 1,6-phosphomutase, EC 5.4.2.2
   alpha-D-Hexose 1-phosphate ⇌ alpha-D-Hexose 6-phosphate  (cytosol)
   Genes: 1606__SBML_DOT@SBML_DOT__peg_._703

207. isotetradecanoyl-lipoteichoic acid synthesis (n=24), unlinked, D-alanine substituted
   24 ATP + 24 D-Alanine + Isotetradecanoyllipoteichoic acid (n=24), linked, unsubstituted → 24 PPi + 24 AMP + 48 H+ + Isotetradecanoyllipoteichoic acid (n=24), linked, D-alanine substituted  (cytosol)
   Genes: 1606__SBML_DOT@SBML_DOT__peg_._425

208. aminopeptidase, EC 3.4.13.18
   H2O + Ala-Leu → L-Alanine + L-Leucine  (cytosol)
   Genes: 1606__SBML_DOT@SBML_DOT__peg_._212

209. Protein biosynthesis
   → Protein biosynthesis  (cytosol)
   Genes: (1606__SBML_DOT@SBML_DOT__peg_._1380 or 1606__SBML_DOT@SBML_DOT__peg_._938) and (1606__SBML_DOT@SBML_DOT__peg_._430 or 1606__SBML_DOT@SBML_DOT__peg_._765) and 1606__SBML_DOT@SBML_DOT__peg_._104 and 1606__SBML_DOT@SBML_DOT__peg_._105 and 1606__SBML_DOT@SBML_DOT__peg_._1057 and 1606__SBML_DOT@SBML_DOT__peg_._107 and 1606__SBML_DOT@SBML_DOT__peg_._108 and 1606__SBML_DOT@SBML_DOT__peg_._109 and 1606__SBML_DOT@SBML_DOT__peg_._110 and 1606__SBML_DOT@SBML_DOT__peg_._111 and 1606__SBML_DOT@SBML_DOT__peg_._112 and 1606__SBML_DOT@SBML_DOT__peg_._1124 and 1606__SBML_DOT@SBML_DOT__peg_._113 and 1606__SBML_DOT@SBML_DOT__peg_._114 and 1606__SBML_DOT@SBML_DOT__peg_._1147 and 1606__SBML_DOT@SBML_DOT__peg_._115 and 1606__SBML_DOT@SBML_DOT__peg_._116 and 1606__SBML_DOT@SBML_DOT__peg_._1165 and 1606__SBML_DOT@SBML_DOT__peg_._1167 and 1606__SBML_DOT@SBML_DOT__peg_._117 and 1606__SBML_DOT@SBML_DOT__peg_._118 and 1606__SBML_DOT@SBML_DOT__peg_._1184 and 1606__SBML_DOT@SBML_DOT__peg_._1185 and 1606__SBML_DOT@SBML_DOT__peg_._119 and 1606__SBML_DOT@SBML_DOT__peg_._120 and 1606__SBML_DOT@SBML_DOT__peg_._121 and 1606__SBML_DOT@SBML_DOT__peg_._1211 and 1606__SBML_DOT@SBML_DOT__peg_._1212 and 1606__SBML_DOT@SBML_DOT__peg_._122 and 1606__SBML_DOT@SBML_DOT__peg_._123 and 1606__SBML_DOT@SBML_DOT__peg_._124 and 1606__SBML_DOT@SBML_DOT__peg_._125 and 1606__SBML_DOT@SBML_DOT__peg_._126 and 1606__SBML_DOT@SBML_DOT__peg_._127 and 1606__SBML_DOT@SBML_DOT__peg_._1281 and 1606__SBML_DOT@SBML_DOT__peg_._131 and 1606__SBML_DOT@SBML_DOT__peg_._1319 and 1606__SBML_DOT@SBML_DOT__peg_._132 and 1606__SBML_DOT@SBML_DOT__peg_._1323 and 1606__SBML_DOT@SBML_DOT__peg_._133 and 1606__SBML_DOT@SBML_DOT__peg_._135 and 1606__SBML_DOT@SBML_DOT__peg_._1361 and 1606__SBML_DOT@SBML_DOT__peg_._1372 and 1606__SBML_DOT@SBML_DOT__peg_._140 and 1606__SBML_DOT@SBML_DOT__peg_._141 and 1606__SBML_DOT@SBML_DOT__peg_._143 and 1606__SBML_DOT@SBML_DOT__peg_._1461 and 1606__SBML_DOT@SBML_DOT__peg_._21 and 1606__SBML_DOT@SBML_DOT__peg_._246 and 1606__SBML_DOT@SBML_DOT__peg_._248 and 1606__SBML_DOT@SBML_DOT__peg_._374 and 1606__SBML_DOT@SBML_DOT__peg_._395 and 1606__SBML_DOT@SBML_DOT__peg_._397 and 1606__SBML_DOT@SBML_DOT__peg_._398 and 1606__SBML_DOT@SBML_DOT__peg_._407 and 1606__SBML_DOT@SBML_DOT__peg_._444 and 1606__SBML_DOT@SBML_DOT__peg_._450 and 1606__SBML_DOT@SBML_DOT__peg_._461 and 1606__SBML_DOT@SBML_DOT__peg_._465 and 1606__SBML_DOT@SBML_DOT__peg_._587 and 1606__SBML_DOT@SBML_DOT__peg_._592 and 1606__SBML_DOT@SBML_DOT__peg_._650 and 1606__SBML_DOT@SBML_DOT__peg_._658 and 1606__SBML_DOT@SBML_DOT__peg_._676 and 1606__SBML_DOT@SBML_DOT__peg_._760 and 1606__SBML_DOT@SBML_DOT__peg_._761 and 1606__SBML_DOT@SBML_DOT__peg_._771 and 1606__SBML_DOT@SBML_DOT__peg_._772 and 1606__SBML_DOT@SBML_DOT__peg_._778 and 1606__SBML_DOT@SBML_DOT__peg_._779 and 1606__SBML_DOT@SBML_DOT__peg_._831 and 1606__SBML_DOT@SBML_DOT__peg_._832 and 1606__SBML_DOT@SBML_DOT__peg_._833 and 1606__SBML_DOT@SBML_DOT__peg_._91 and 1606__SBML_DOT@SBML_DOT__peg_._92

210. CDP-diacylglycerol synthetase (n-C16:1), EC 2.7.7.41
   CTP + 1,2-dihexadec-9-enoyl-sn-glycerol 3-phosphate ⇌ PPi + H+ + CDP-1,2-dihexadec-9-enoylglycerol  (cytosol)
   Genes: 1606__SBML_DOT@SBML_DOT__peg_._474

211. anteisopentadecanoyl-phosphatidate cytidylyltransferase, EC 2.7.7.41
   CTP + 1,2-dianteisopentadecanoyl-sn-glycerol 3-phosphate ⇌ PPi + H+ + CDP-1,2-dianteisopentadecanoylglycerol  (cytosol)
   Genes: 1606__SBML_DOT@SBML_DOT__peg_._474

212. Lysophospholipase L2 (2-acylglycerophosphoglycerol, n-C14:1), EC 3.1.1.5
   H2O + 2-Acyl-sn-glycero-3-phosphoglycerol tetradec-7-enoyl → H+ + Glycerophosphoglycerol + tetradecenoate  (cytosol)
   Genes: 1606__SBML_DOT@SBML_DOT__peg_._649

213. palmitoyl-lipoteichoic acid synthesis (n=24), unlinked, D-alanine substituted
   24 ATP + 24 D-Alanine + Palmitoyllipoteichoic acid (n=24), linked, unsubstituted → 24 PPi + 24 AMP + 48 H+ + Palmitoyllipoteichoic acid (n=24), linked, D-alanine substituted  (cytosol)
   Genes: 1606__SBML_DOT@SBML_DOT__peg_._425

214. isohexadecanoyl-lipoteichoic acid synthesis (n=24), unlinked, D-alanine substituted
   24 ATP + 24 D-Alanine + Isohexadecanoyllipoteichoic acid (n=24), linked, unsubstituted → 24 PPi + 24 AMP + 48 H+ + Isohexadecanoyllipoteichoic acid (n=24), linked, D-alanine substituted  (cytosol)
   Genes: 1606__SBML_DOT@SBML_DOT__peg_._425

215. UDPglucosamine 4-epimerase, EC 5.1.3.16
   UDP-glucosamine ⇌ UDP-galactosamine  (cytosol)
   Genes: 1606__SBML_DOT@SBML_DOT__peg_._1420 or 1606__SBML_DOT@SBML_DOT__peg_._1422 or 1606__SBML_DOT@SBML_DOT__peg_._1440 or 1606__SBML_DOT@SBML_DOT__peg_._533 or 1606__SBML_DOT@SBML_DOT__peg_._571

216. Arbutin 6-phosphate glucohydrolase, EC 3.2.1.86
   H2O + Arbutin-6P ⇌ D-glucose-6-phosphate + Quinol  (cytosol)
   Genes: 1606__SBML_DOT@SBML_DOT__peg_._235

217. D-glucose-6-phosphate aldose-ketose-isomerase, EC 5.3.1.9
   D-glucose-6-phosphate ⇌ D-fructose-6-phosphate  (cytosol)
   Genes: 1606__SBML_DOT@SBML_DOT__peg_._1009

218. ITP:D-fructose-6-phosphate 1-phosphotransferase, EC 2.7.1.11
   ITP + D-fructose-6-phosphate ⇌ H+ + IDP + D-fructose-1,6-bisphosphate  (cytosol)
   Genes: 1606__SBML_DOT@SBML_DOT__peg_._1045 or 1606__SBML_DOT@SBML_DOT__peg_._371

219. UTP:D-fructose-6-phosphate 1-phosphotransferase, EC 2.7.1.11
   UTP + D-fructose-6-phosphate ⇌ UDP + H+ + D-fructose-1,6-bisphosphate  (cytosol)
   Genes: 1606__SBML_DOT@SBML_DOT__peg_._1045 or 1606__SBML_DOT@SBML_DOT__peg_._371

220. ADP:D-fructose-6-phosphate 1-phosphotransferase, EC 2.7.1.146
   ADP + D-fructose-6-phosphate ⇌ AMP + 2 H+ + D-fructose-1,6-bisphosphate  (cytosol)
   Genes: 1606__SBML_DOT@SBML_DOT__peg_._1001 or 1606__SBML_DOT@SBML_DOT__peg_._153

221. CTP:D-fructose-6-phosphate 1-phosphotransferase, EC 2.7.1.11
   CTP + D-fructose-6-phosphate ⇌ H+ + CDP + D-fructose-1,6-bisphosphate  (cytosol)
   Genes: 1606__SBML_DOT@SBML_DOT__peg_._1045 or 1606__SBML_DOT@SBML_DOT__peg_._371

222. ATP:D-fructose 6-phosphotransferase, EC 2.7.1.1, 2.7.1.4
   ATP + D-Fructose ⇌ ADP + H+ + D-fructose-6-phosphate  (cytosol)
   Genes: 1606__SBML_DOT@SBML_DOT__peg_._1477

223. D-mannose-6-phosphate aldose-ketose-isomerase, EC 5.3.1.8
   D-mannose-6-phosphate ⇌ D-fructose-6-phosphate  (cytosol)
   Genes: 1606__SBML_DOT@SBML_DOT__peg_._7

224. O-Acylcarnitine acylhydrolase, EC 3.1.1.28
   H2O + O-Acylcarnitine ⇌ Carboxylic acid + H+ + Carnitine  (cytosol)
   Genes: 1606__SBML_DOT@SBML_DOT__peg_._1343

225. rxn07056, EC 3.5.1.1, 3.5.1.12, 3.5.1.19
   H2O + Amide ⇌ NH3 + Carboxylic acid  (cytosol)
   Genes: 1606__SBML_DOT@SBML_DOT__peg_._922

226. 6-phospho-beta-glucosidase
   H2O + Salicin-6P → D-glucose-6-phosphate + Saligenin  (cytosol)
   Genes: 1606__SBML_DOT@SBML_DOT__peg_._235

227. 3-Oxooctodecanoyl-ACP:malonyl-[acyl-carrier-protein] C-acyltransferase (decarboxylating), EC 2.3.1.0
   hexadecanoyl-acp + Malonyl-acyl-carrierprotein- → CO2 + ACP + 3-Oxooctodecanoyl-ACP  (cytosol)
   Genes: (1606__SBML_DOT@SBML_DOT__peg_._36 or 1606__SBML_DOT@SBML_DOT__peg_._750) and 1606__SBML_DOT@SBML_DOT__peg_._32

228. rxn04132
   H2O + 5-Hydroxyisourate → CO2 + H+ + (R)-Allantoin  (cytosol)

229. anteisopentadecanoyl-lipoteichoic acid synthesis (n=24), unlinked, D-alanine substituted
   24 ATP + 24 D-Alanine + Anteisopentadecanoyllipoteichoic acid (n=24), linked, unsubstituted → 24 PPi + 24 AMP + 47 H+ + Anteisopentadecanoyllipoteichoic acid (n=24), linked, D-alanine substituted  (cytosol)
   Genes: 1606__SBML_DOT@SBML_DOT__peg_._425

230. Lysophospholipase L2 (2-acylglycerophosphoethanolamine, n-C14:1), EC 3.1.1.5
   H2O + 2-Acyl-sn-glycero-3-phosphoethanolamine tetradec-7-enoyl → H+ + Glycerophosphoethanolamine + tetradecenoate  (cytosol)
   Genes: 1606__SBML_DOT@SBML_DOT__peg_._649

231. ATP:protein-L-histidine N(pi)-phosphotransferase, EC 2.7.13.1
   ATP + Protein histidine ⇌ ADP + H+ + Protein N-pros-phosphohistidine  (cytosol)
   Genes: 1606__SBML_DOT@SBML_DOT__peg_._1223 or 1606__SBML_DOT@SBML_DOT__peg_._1254 or 1606__SBML_DOT@SBML_DOT__peg_._1364

232. CDP-diacylglycerol synthetase (n-C18:1), EC 2.7.7.41
   CTP + 1,2-dioctadec-11-enoyl-sn-glycerol 3-phosphate ⇌ PPi + H+ + CDP-1,2-dioctadec-11-enoylglycerol  (cytosol)
   Genes: 1606__SBML_DOT@SBML_DOT__peg_._474

233. rxn06750, EC 2.4.99.8
   CMP-N-acetylneuraminate + GM2 ⇌ CMP + H+ + GD2  (cytosol)
   Genes: 1606__SBML_DOT@SBML_DOT__peg_._1157

234. malonate carboxy-lyase (biotin-independent/biotin-dependent), EC 4.1.1.88, 4.1.1.89
   H+ + Malonate → CO2 + Acetate  (cytosol)
   Genes: (1606__SBML_DOT@SBML_DOT__peg_._260 or 1606__SBML_DOT@SBML_DOT__peg_._843) and 1606__SBML_DOT@SBML_DOT__peg_._844 and 1606__SBML_DOT@SBML_DOT__peg_._845 and 1606__SBML_DOT@SBML_DOT__peg_._845

235. CDP-diacylglycerol synthetase (n-C16:0), EC 2.7.7.41
   CTP + 1,2-dihexadecanoyl-sn-glycerol 3-phosphate ⇌ PPi + H+ + CDP-1,2-dihexadecanoylglycerol  (cytosol)
   Genes: 1606__SBML_DOT@SBML_DOT__peg_._474

236. 4-methyl-trans-pent-2-enoyl-ACP:NAD+ oxidoreductase (A-specific), EC 1.3.1.0
   NADH + H+ + 4-methyl-trans-pent-2-enoyl-ACP → NAD + 4-methyl-pentanoyl-ACP  (cytosol)
   Genes: 1606__SBML_DOT@SBML_DOT__peg_._26

237. 4-methyl-pentanoyl-ACP:malonyl-[acyl-carrier-protein] C-acyltransferase (decarboxylating), EC 2.3.1.0
   Malonyl-acyl-carrierprotein- + 4-methyl-pentanoyl-ACP → CO2 + ACP + 6-methyl-3-oxo-heptanoyl-ACP  (cytosol)
   Genes: (1606__SBML_DOT@SBML_DOT__peg_._36 or 1606__SBML_DOT@SBML_DOT__peg_._750) and 1606__SBML_DOT@SBML_DOT__peg_._32

238. 2-oxo-acid carboxy-lyase (aldehyde-forming), EC 4.1.1.1
   H+ + 2-Oxo acid ⇌ CO2 + RCHO  (cytosol)
   Genes: 1606__SBML_DOT@SBML_DOT__peg_._236

239. 12-methyl-trans-tridec-2-enoyl-ACP:NAD+ oxidoreductase (A-specific), EC 1.3.1.0
   NADH + H+ + 12-methyl-trans-tridec-2-enoyl-ACP → NAD + 12-methyl-tridecanoyl-ACP  (cytosol)
   Genes: 1606__SBML_DOT@SBML_DOT__peg_._26

240. 12-methyl-tridecanoyl-ACP:malonyl-[acyl-carrier-protein] C-acyltransferase (decarboxylating), EC 2.3.1.0
   Malonyl-acyl-carrierprotein- + 12-methyl-tridecanoyl-ACP → CO2 + ACP + 14-methyl-3-oxo-pentadecanoyl-ACP  (cytosol)
   Genes: (1606__SBML_DOT@SBML_DOT__peg_._36 or 1606__SBML_DOT@SBML_DOT__peg_._750) and 1606__SBML_DOT@SBML_DOT__peg_._32

241. [Protein]-L-serine epimerase, EC 5.1.1.16
   Protein serine ⇌ [Protein]-D-serine  (cytosol)
   Genes: 1606__SBML_DOT@SBML_DOT__peg_._317

242. ADP:D-ribose-5-phosphate adenylyltransferase, EC 2.7.7.35
   ADP + ribose-5-phosphate ⇌ Phosphate + ADPribose  (cytosol)
   Genes: 1606__SBML_DOT@SBML_DOT__peg_._1235 or 1606__SBML_DOT@SBML_DOT__peg_._544

243. CMP-N-acetylneuraminate:alpha-N-acetylneuraminyl-2,3-beta-D-galactoside alpha-2,8-N-acetylneuraminyltransferase, EC 2.4.99.8
   CMP-N-acetylneuraminate + alpha-N-Acetylneuraminyl-2,3-beta-D-galactosyl-R ⇌ CMP + H+ + alpha-N-Acetylneuraminyl-2,8-alpha-N-acetylneuraminyl-2,3-beta-D- galactosyl-R  (cytosol)
   Genes: 1606__SBML_DOT@SBML_DOT__peg_._1157

244. Lysophospholipase L1 (2-acylglycerophosphoethanolamine, n-C18:0) (periplasm), EC 3.1.1.5
   H2O + H+ + L-2-Lysophosphatidylethanolamine → Glycerophosphoethanolamine + ocdca  (cytosol)
   Genes: 1606__SBML_DOT@SBML_DOT__peg_._649

245. S-Methyl-3-phospho-1-thio-D-glycerate phosphohydrolase, EC 3.1.3.14
   H2O + S-Methyl-3-phospho-1-thio-D-glycerate ⇌ Phosphate + H+ + S-Methyl-1-thio-D-glycerate  (cytosol)
   Genes: 1606__SBML_DOT@SBML_DOT__peg_._569

246. Lysolecithin 2,3-acylmutase, EC 5.4.1.1
   3-Lysolecithin ⇌ 2-Lysolecithin  (cytosol)
   Genes: 1606__SBML_DOT@SBML_DOT__peg_._1018 or 1606__SBML_DOT@SBML_DOT__peg_._1080

247. isopentadecanoyl-phosphatidate cytidylyltransferase, EC 2.7.7.41
   CTP + 1,2-diisopentadecanoyl-sn-glycerol 3-phosphate ⇌ PPi + H+ + CDP-1,2-diisopentadecanoylglycerol  (cytosol)
   Genes: 1606__SBML_DOT@SBML_DOT__peg_._474

248. Dihydrolipoamide:NAD+ oxidoreductase, EC 1.8.1.4
   NAD + Dihydrolipoamide ⇌ NADH + H+ + Lipoamide  (cytosol)
   Genes: 1606__SBML_DOT@SBML_DOT__peg_._469

249. Lysophospholipase L2 (2-acylglycerophosphotidate, n-C14:1), EC 3.1.1.5
   H2O + 2-tetradec-7-enoyl-sn-glycerol 3-phosphate → 2 H+ + Glycerol-3-phosphate + tetradecenoate  (cytosol)
   Genes: 1606__SBML_DOT@SBML_DOT__peg_._649

250. 6-phospho-beta-D-glucosyl-(1->4)-D-glucose 6-phosphoglucohydrolase, EC 3.2.1.86
   H2O + cellobiose 6-phoshate → D-Glucose + D-glucose-6-phosphate  (cytosol)
   Genes: 1606__SBML_DOT@SBML_DOT__peg_._235 or 1606__SBML_DOT@SBML_DOT__peg_._235

251. D-glucose aldose-ketose-isomerase, EC 5.3.1.5
   D-Glucose ⇌ D-Fructose  (cytosol)
   Genes: 1606__SBML_DOT@SBML_DOT__peg_._1009

252. 8-methyl-trans-non-2-enoyl-ACP:NAD+ oxidoreductase (A-specific), EC 1.3.1.0
   NADH + H+ + 8-methyl-trans-non-2-enoyl-ACP → NAD + 8-methyl-nonanoyl-ACP  (cytosol)
   Genes: 1606__SBML_DOT@SBML_DOT__peg_._26

253. 8-methyl-nonanoyl-ACP:malonyl-[acyl-carrier-protein] C-acyltransferase (decarboxylating), EC 2.3.1.0
   Malonyl-acyl-carrierprotein- + 8-methyl-nonanoyl-ACP → CO2 + ACP + 10-methyl-3-oxo-undecanoyl-ACP  (cytosol)
   Genes: (1606__SBML_DOT@SBML_DOT__peg_._36 or 1606__SBML_DOT@SBML_DOT__peg_._750) and 1606__SBML_DOT@SBML_DOT__peg_._32

254. Undecaprenyl-diphospho-N-acetylmuramoyl-(N-acetylglucosamine)-, EC 6.3.1.2
   ATP + NH3 + Undecaprenyl-diphospho-N-acetylmuramoyl--N-acetylglucosamine-L-ala-D-glu-meso-2-6-diaminopimeloyl-D-ala-D-ala → ADP + Phosphate + H+ + Undecaprenyl-diphospho-N-acetylmuramoyl-(N-acetylglucosamine)-L-alanyl-D-glutaminyl-meso-2,6-diaminopimeloyl-D-alanyl-D-alanine  (cytosol)
   Genes: 1606__SBML_DOT@SBML_DOT__peg_._439

255. adenylate kinase (Inorganic triphosphate)
   AMP + Triphosphate ⇌ ADP + PPi  (cytosol)
   Genes: 1606__SBML_DOT@SBML_DOT__peg_._129

256. rxn04133
   H2O + 5-Hydroxyisourate → CO2 + H+ + Allantoin  (cytosol)

257. hydrogen peroxide reductase (thioredoxin), EC 1.11.1.-
   H2O2 + trdrd → 2 H2O + trdox  (cytosol)
   Genes: Thioredoxin

258. trans-Octodec-2-enoyl-ACP:NAD+ oxidoreductase (A-specific), EC 1.3.1.0
   NADH + H+ + trans-Octodec-2-enoyl-ACP → NAD + Octodecanoyl-ACP  (cytosol)
   Genes: 1606__SBML_DOT@SBML_DOT__peg_._26

259. rxn06759, EC 2.4.99.8
   CMP-N-acetylneuraminate + GM1 ⇌ CMP + H+ + GD1b  (cytosol)
   Genes: 1606__SBML_DOT@SBML_DOT__peg_._1157

260. CDP-diacylglycerol synthetase (n-C14:0), EC 2.7.7.41
   CTP + 1,2-ditetradecanoyl-sn-glycerol 3-phosphate ⇌ PPi + H+ + CDP-1,2-ditetradecanoylglycerol  (cytosol)
   Genes: 1606__SBML_DOT@SBML_DOT__peg_._474

261. 2-dehydropantoate formaldehyde-lyase (3-methyl-2-oxobutanoate-forming), EC 2.1.2.11, 4.1.2.12
   2-Dehydropantoate ⇌ Formaldehyde + 3-Methyl-2-oxobutanoate  (cytosol)
   Genes: 1606__SBML_DOT@SBML_DOT__peg_._65

262. trans-hexaprenyltranstransferase, EC 2.5.1.-, 2.5.1.30
   Isopentenyldiphosphate + all-trans-Hexaprenyl diphosphate → PPi + H+ + all-trans-Heptaprenyl diphosphate  (cytosol)

263. rxn12008, EC 2.5.1.-
   Isopentenyldiphosphate + all-trans-Heptaprenyl diphosphate → PPi + H+ + Farnesylfarnesylgeraniol  (cytosol)

264. cob(II)yrinic acid a,c-diamide reductase
   NAD + H+ + 2 Cob(I)yrinate diamide → NADH + 2 Cob(II)yrinate diamide  (cytosol)

265. 2-octaprenyl-6-methoxyphenol hydroxylase
   O2 + 2-Octaprenyl-6-methoxyphenol → H2O + 2-Octaprenyl-6-methoxy-1,4-benzoquinone  (cytosol)

266. 2-octaprenylphenol hydroxylase
   O2 + 2 2-Octaprenylphenol → 2 2-Octaprenyl-6-hydroxyphenol  (cytosol)

267. TECA4S
   H2O + 30 UDP-glucose + 30 UDP-N-acetyl-D-galactosamine → 30 UDP + 30 H+ + 30 UMP + tcam  (cytosol)

268. CDP-glycerol:poly(glycerophosphate) glycerophosphotransferase, EC 2.7.8.12
   45 CDPglycerol + N-Acetyl-beta-D-mannosaminyl-1,4-N-acetyl-D- glucosaminyldiphosphoundecaprenol → 45 CMP + 45 H+ + Prenol-45n teichoic acid  (cytosol)

269. D-alanine-poly(phosphoribitol) ligase, EC 6.1.1.13
   45 ATP + 45 D-Alanine + Prenol-45n teichoic acid → 45 PPi + 45 AMP + 90 H+ + Prenol-45n teichoic acid-alanine substituted  (cytosol)
   Genes: 1606__SBML_DOT@SBML_DOT__peg_._422 and 1606__SBML_DOT@SBML_DOT__peg_._423 and 1606__SBML_DOT@SBML_DOT__peg_._425

270. Poly(glycerol-phosphate) alpha-glucosyltransferase, EC 2.4.1.52
   45 UDP-glucose + Prenol-45n teichoic acid → 45 UDP + Prenol-45n teichoic acid-glucose substituted  (cytosol)

271. biotin-carboxyl-carrier-protein:carbon-dioxide ligase (ADP-forming), EC 6.3.4.14
   ATP + H2CO3 + Holo-[carboxylase] ⇌ ADP + Phosphate + H+ + Carboxybiotin-carboxyl-carrier protein  (cytosol)
   Genes: 1606__SBML_DOT@SBML_DOT__peg_._1399 and 1606__SBML_DOT@SBML_DOT__peg_._29 and 1606__SBML_DOT@SBML_DOT__peg_._31

272. Acetyl-CoA:carbon-dioxide ligase (ADP-forming), EC 6.4.1.2
   Acetyl-CoA + Carboxybiotin-carboxyl-carrier protein → Malonyl-CoA + Holo-[carboxylase]  (cytosol)
   Genes: 1606__SBML_DOT@SBML_DOT__peg_._27 and 1606__SBML_DOT@SBML_DOT__peg_._28

273. L-Lactate dehydrogenase (menaquinone), EC 1.1.2.3
   L-Lactate + Menaquinone 8 → Pyruvate + Menaquinol 8  (cytosol)
   Genes: 1606__SBML_DOT@SBML_DOT__peg_._177

274. precorrin-5 C1-methyltransferase, EC 2.1.1.-
   S-Adenosyl-homocysteine + H+ + Acetaldehyde + Cobalt-precorrin 6 → H2O + S-Adenosyl-L-methionine + Cobalt-precorrin 5  (cytosol)

275. S-adenosylmethione:2-demethylmenaquinone methyltransferase
   S-Adenosyl-L-methionine + 2-Demethylmenaquinone 8 → S-Adenosyl-homocysteine + H+ + Menaquinone 8  (cytosol)

276. S-adenosylmethione:2-demthylmenaquinone methyltransferase (menaquinone 7)
   S-Adenosyl-homocysteine + H+ + Menaquinone 7 → S-Adenosyl-L-methionine + 2dmmq7  (cytosol)

277. 1,4-dihydroxy-2-naphthoate octaprenyltransferase
   NADH + CO2 + PPi + H+ + 2dmmq7 → NAD + 1-4-Dihydroxy-2-naphthoate + all-trans-Heptaprenyl diphosphate  (cytosol)

278. precorrin-6Y C5,15-methyltransferase (decarboxylating), EC 2.1.1.132
   CO2 + 2 S-Adenosyl-homocysteine + H+ + Cobalt-precorrin 8 → 2 S-Adenosyl-L-methionine + Cobalt-precorrin 6B  (cytosol)

279. Cobalt-precorrin-2 C(20)-methyltransferase, EC 2.1.1.151
   S-Adenosyl-homocysteine + Cobalt-precorrin 3 → S-Adenosyl-L-methionine + 2 H+ + Cobalt-precorrin 2  (cytosol)